Vibrio cholerae infection - Aeromonas sp. ASNIH5
KEGG pathway aes05110
Organism: Aeromonas sp. ASNIH5 (Prokaryotes > Bacteria > other Gammaproteobacteria > Aeromonas)
Derived from the reference map by orthology, which does not show that the pathway is active here.
Only part of this genome's gene assignments is listed here.
Class: Human Diseases > Infectious disease: bacterial

## Genes
  C2U30_09950: hemagglutinin [K08604; EC 3.4.24.25]
